Glycerolipid metabolism in Natranaerobius thermophilus (strain ATCC BAA-1301 / DSM 18059 / JW/NM-WN-LF)
Subsystem of Path2Models BMID000000140598, a genome-scale metabolic model of Natranaerobius thermophilus (strain ATCC BAA-1301 / DSM 18059 / JW/NM-WN-LF). It holds 11 reactions and 15 genes.
The model assigns no subsystems; reactions are grouped by the KEGG pathway of their KEGG reaction, so a group may be only a fragment of its pathway. Arrows are two-way because the pipeline did not curate directions.

reaction | equation | compartment | EC | gene rule | PMID
ATP:(R)-glycerate 3-phosphotransferase | H(+) + 3-phospho-D-glycerate + ADP ⇌ D-glycerate + ATP | intracellular | 2.7.1.31 | Nther_0871 or MetaCyc_GHRL_897_MONOMER | -
glycerol:NAD+ 2-oxidoreductase | H(+) + NADH(2-) + glycerone ⇌ NAD(+) + alditol | intracellular | 1.1.1.1, 1.1.1.14, 1.1.1.287, 1.1.1.6, 1.1.99.22 | Nther_2706 | -
ATP:glycerol 3-phosphotransferase | H(+) + sn-glycerol 3-phosphate(2-) + ADP ⇌ ATP + alditol | intracellular | 2.7.1.30 | Nther_2675 or MetaCyc_GHRL_2735_MONOMER | -
glycerol:NADP+ 2-oxidoreductase (glycerone-forming) | H(+) + glycerone + NADPH ⇌ NADP(+) + alditol | intracellular | 1.1.1.-, 1.1.1.156 | Nther_2706 | -
sn-glycerol-3-phosphate phosphohydrolase | H2O + sn-glycerol 3-phosphate(2-) ⇌ alditol + phosphate | intracellular | 3.1.3.21 | Nther_2675 | -
1-acylglycerol acylhydrolase | H2O + a monoacylglycerol ⇌ H(+) + fatty acid anion + alditol | intracellular | 3.1.1.23, 3.1.1.79 | - | -
triacylglycerol acylhydrolase | H2O + a triacylglycerol ⇌ H(+) + 1,2-diacyl-sn-glycerol + fatty acid anion | intracellular | 3.1.1.3, 3.1.1.34, 3.1.1.79 | MetaCyc_GHRL_1445_MONOMER | -
ATP:1,2-diacylglycerol 3-phosphotransferase | H(+) + a 1,2-diacylglycerol-3-phosphate + ADP ⇌ ATP + 1,2-diacyl-sn-glycerol | intracellular | 2.7.1.107 | Nther_1201 or MetaCyc_GHRL_444_MONOMER or MetaCyc_GHRL_456_MONOMER or MetaCyc_GHRL_1229_MONOMER | -
1,2-diacyl-sn-glycerol 3-phosphate phosphohydrolase | 1,2-diacyl-sn-glycerol + phosphate ⇌ a 1,2-diacylglycerol-3-phosphate + H2O | intracellular | 3.1.3.4, 3.1.3.81 | Nther_1201 | -
acyl-CoA:1-acyl-sn-glycerol-3-phosphate 2-O-acyltransferase | a 1,2-diacylglycerol-3-phosphate + CoA ⇌ 1-acyl-sn-glycerol 3-phosphate + acyl-CoA | intracellular | 2.3.1.51 | Nther_1639 or MetaCyc_GHRL_1680_MONOMER | -
acyl-CoA:sn-glycerol-3-phosphate 1-O-acyltransferase | CoA + 1-acyl-sn-glycerol 3-phosphate ⇌ acyl-CoA + sn-glycerol 3-phosphate(2-) | intracellular | 2.3.1.15 | Nther_1356 or Nther_1629 or MetaCyc_GHRL_1670_MONOMER | -

Genes: Nther_0871, MetaCyc_GHRL_897_MONOMER, Nther_1639, MetaCyc_GHRL_1680_MONOMER, Nther_1356, Nther_1629, MetaCyc_GHRL_1670_MONOMER, Nther_2675, MetaCyc_GHRL_2735_MONOMER, Nther_2706, Nther_1201, MetaCyc_GHRL_444_MONOMER, MetaCyc_GHRL_456_MONOMER, MetaCyc_GHRL_1229_MONOMER, MetaCyc_GHRL_1445_MONOMER